Nitrotoluene degradation in Corynebacterium diphtheriae (strain 241)
Subsystem of Path2Models BMID000000142050, a genome-scale metabolic model of Corynebacterium diphtheriae (strain 241). It holds 1 reaction and 2 genes.
The model assigns no subsystems; reactions are grouped by the KEGG pathway of their KEGG reaction, so a group may be only a fragment of its pathway. Arrows are two-way because the pipeline did not curate directions.

1. R08034, EC 1.12.7.2, 1.12.99.6, 1.2.7.1, 1.2.7.4, 1.2.99.2, 2.1.1.245
   2,4-Diamino-6-nitrotoluene ⇌ 2,4-Diamino-6-hydroxylaminotoluene  (intracellular)
   Genes: CD241_0611 or CD241_0612
   KEGG R08034

Genes: CD241_0611, CD241_0612